Glucosinolate biosynthesis in Segniliparus rotundus DSM 44985
Subsystem of 640132.3 (emmamglass/ProbioticsAndWomensHealth), a genome-scale metabolic model of Segniliparus rotundus DSM 44985. It holds 6 reactions and 1 gene.
The model file names no subsystems; reactions are grouped by the subsystem or pathway that their identifiers have in BiGG, VMH, KEGG or MetaCyc, so a group may be only a fragment of its pathway.
The model names genes by KEGG entries, such as srt:Srot_1397. These are probably homologs, not this organism's own genes.

- 2-(2'-Methylthio)ethylmalate ⇌ 3-(2'-Methylthio)ethylmalate in the cytosol. 2-(2'-methylthio)ethylmalate hydroxymutase (EC 5.4.4.-), encoded by srt:Srot_1397.
- 2-(7'-Methylthio)heptylmalate ⇌ 3-(7'-Methylthio)heptylmalate in the cytosol. 2-(3'-methylthio)heptylmalate hydroxymutase (EC 5.4.4.-), encoded by srt:Srot_1397.
- 2-(4'-Methylthio)butylmalate ⇌ 3-(4'-Methylthio)butylmalate in the cytosol. 2-(3'-methylthio)butylmalate hydroxymutase (EC 5.4.4.-), encoded by srt:Srot_1397.
- 2-(5'-Methylthio)pentylmalate ⇌ 3-(5'-Methylthio)pentylmalate in the cytosol. 2-(3'-methylthio)pentylmalate hydroxymutase (EC 5.4.4.-), encoded by srt:Srot_1397.
- 2-(6'-Methylthio)hexylmalate ⇌ 3-(6'-Methylthio)hexylmalate in the cytosol. 2-(3'-methylthio)hexylmalate hydroxymutase (EC 5.4.4.-), encoded by srt:Srot_1397.
- 2-(3'-Methylthio)propylmalate ⇌ 3-(3'-Methylthio)propylmalate in the cytosol. 2-(3'-methylthio)propylmalate hydroxymutase (EC 5.4.4.-), encoded by srt:Srot_1397.